Glyoxylate and dicarboxylate metabolism in Streptococcus pneumoniae GA49194
Subsystem of AGORA2 Streptococcus pneumoniae GA49194, a genome-scale metabolic model of Streptococcus pneumoniae GA49194, version 2.01. It holds 3 reactions and 2 genes.

- 2-phosphonatoglycolate(3-) + H2O -> glycolate + phosphate in the cytosol. Phosphoglycolate Phosphatase (EC 3.1.3.18), encoded by CN64_RS03825.
- 2-Hydroxy-3-oxopropanoate + H+ + NADH -> D-glycerate + NAD+ in the cytosol. tartronate semialdehyde reductase irreversible, encoded by CN64_RS08100.
- 2-Hydroxy-3-oxopropanoate + H+ + NADPH <-> D-glycerate + NADP+ in the cytosol. tartronate semialdehyde reductase, NADP (EC 1.1.1.60), encoded by CN64_RS08100.

Genes: CN64_RS03825, CN64_RS08100